Fischerella-sp-NIES-3754 (paromita98/RECONSTRUCTION-OF-GENOME-SCALE-METABOLIC-MODEL): PWY-8425
Organism: an organism or community that the file does not name
3 reactions and 1 gene.

1. Acetyl-CoA:acetyl-CoA C-acetyltransferase (rxn00178_c0), EC 2.3.1.16, 2.3.1.9
   2 Acetyl-CoA <=> CoA + Acetoacetyl-CoA  (cytosol)
   Genes: NZ_AP017305_1_1967934_1966762

2. (S)-3-Hydroxybutanoyl-CoA:NADP+ oxidoreductase (rxn03861_c0), EC 1.1.1.157
   2 H+ + NADPH + Acetoacetyl-CoA => NADP + 3-Hydroxybutanoyl-CoA  (cytosol)

3. butanoyl-CoA:acetyl-CoA C-butanoyltransferase (rxn00874_c0), EC 2.3.1.9, 2.3.1.16
   Acetyl-CoA + Butyryl-CoA <=> CoA + 3-Oxohexanoyl-CoA  (cytosol)